One subsystem of Lactobacillus rhamnosus HN001 (Tjmoutinho/Lactobacillus), a genome-scale metabolic model of Lacticaseibacillus rhamnosus HN001: 8 reactions and 9 genes.
The model file names no subsystems; reactions are grouped by the subsystem or pathway that their identifiers have in BiGG, VMH, KEGG or MetaCyc, so a group may be only a fragment of its pathway.

- Glucose-1-phosphate + TTP <=> PPi + dTDPglucose in the cytosol. dTTP:alpha-D-glucose-1-phosphate thymidylyltransferase (EC 2.7.7.24), encoded by 486408_._6_._peg_._2688.
- dTDPglucose => H2O + dTDP-4-oxo-6-deoxy-D-glucose in the cytosol. dTDPglucose 4,6-hydro-lyase (EC 4.2.1.46), encoded by 486408_._6_._peg_._2123 or 486408_._6_._peg_._2690.
- dTDP-4-oxo-6-deoxy-D-glucose <=> dTDP-4-oxo-L-rhamnose in the cytosol. dTDP-4-dehydro-6-deoxy-D-glucose 3,5-epimerase (EC 5.1.3.13), encoded by 486408_._6_._peg_._2689.
- NADP + dTDP-rhamnose <=> NADPH + H+ + dTDP-4-oxo-L-rhamnose in the cytosol. dTDP-6-deoxy-L-mannose:NADP+ 4-oxidoreductase (EC 1.1.1.133), encoded by 486408_._6_._peg_._2691 or 486408_._6_._peg_._2691.
- H2O + Inositol 3-phosphate => Phosphate + L-Inositol in the cytosol. 1D-myo-Inositol 3-phosphate phosphohydrolase (EC 3.1.3.25), encoded by 486408_._6_._peg_._1307.
- NAD + L-Inositol <=> NADH + H+ + 2-Inosose in the cytosol. myo-Inositol:NAD+ 2-oxidoreductase (EC 1.1.1.18), encoded by 486408_._6_._peg_._1064.
- ATP + Streptomycin <=> ADP + Streptomycin 6-phosphate in the cytosol. ATP:streptomycin 6-phosphotransferase (EC 2.7.1.72), encoded by 486408_._6_._peg_._682.
- ATP + D-Glucose <=> ADP + H+ + D-glucose-6-phosphate in the cytosol. ATP:D-glucose 6-phosphotransferase (EC 2.7.1.1, 2.7.1.2), encoded by 486408_._6_._peg_._326.

Genes: 486408_._6_._peg_._2689, 486408_._6_._peg_._2123, 486408_._6_._peg_._2690, 486408_._6_._peg_._1064, 486408_._6_._peg_._2688, 486408_._6_._peg_._1307, 486408_._6_._peg_._682, 486408_._6_._peg_._326, 486408_._6_._peg_._2691

Subsystem: Streptomycin biosynthesis